Carbon metabolism - Actinomyces sp. HMT 175
KEGG pathway achn01200
Organism: Actinomyces sp. HMT 175 (Prokaryotes > Bacteria > Actinomycetota > Actinomyces)
Derived from the reference map by orthology, which does not show that the pathway is active here.
Only part of this genome's gene assignments is listed here.
Class: Pathway map

Carbon metabolism is the most basic aspect of life. This map presents an overall view of central carbon metabolism, where the number of carbons is shown for each compound denoted by a circle, excluding a cofactor (CoA, CoM, THF, or THMPT) that is replaced by an asterisk. The map contains carbon utilization pathways of glycolysis (map00010), pentose phosphate pathway (map00030), and citrate cycle (map00020), and six known carbon fixation pathways (map00710 and map00720) as well as some pathways of methane metabolism (map00680). The six carbon fixation pathways are: (1) reductive pentose phosphate cycle (Calvin cycle) in plants and cyanobacteria that perform oxygenic photosynthesis, (2) reductive citrate cycle in photosynthetic green sulfur bacteria and some chemolithoautotrophs, (3) 3-hydroxypropionate bi-cycle in photosynthetic green nonsulfur bacteria, two variants of 4-hydroxybutyrate pathways in Crenarchaeota called (4) hydroxypropionate-hydroxybutyrate cycle and (5) dicarboxylate-hydroxybutyrate cycle, and (6) reductive acetyl-CoA pathway in methanogenic bacteria.

Glycolysis (Embden-Meyerhof pathway), glucose => pyruvate (module M00001, complete in this genome):
(1) alpha-D-Glucose => alpha-D-Glucose 6-phosphate. Polyphosphate + alpha-D-Glucose <=> Polyphosphate + alpha-D-Glucose 6-phosphate (R02189, EC 2.7.1.63). Catalysed by polyphosphate glucokinase: JJJ14_11205.
(2) alpha-D-Glucose 6-phosphate <=> D-Fructose 6-phosphate (R13199, EC 5.3.1.9). Catalysed by glucose-6-phosphate isomerase: pgi (JJJ14_06230).
(3) D-Fructose 6-phosphate => D-Fructose 1,6-bisphosphate. Reaction R00756 or R05805.
(4) D-Fructose 1,6-bisphosphate <=> Glycerone phosphate + D-Glyceraldehyde 3-phosphate (R01068, EC 4.1.2.13). Catalysed by fructose-bisphosphate aldolase, class II: fbaA (JJJ14_01695).
(5) Glycerone phosphate <=> D-Glyceraldehyde 3-phosphate. D-Glyceraldehyde 3-phosphate <=> Glycerone phosphate (R01015, EC 5.3.1.1). Catalysed by triosephosphate isomerase (TIM): JJJ14_06170.
(6) D-Glyceraldehyde 3-phosphate <=> 3-Phospho-D-glyceroyl phosphate. D-Glyceraldehyde 3-phosphate + Orthophosphate + NAD+ <=> 3-Phospho-D-glyceroyl phosphate + NADH + H+ (R01061, EC 1.2.1.12). Catalysed by glyceraldehyde 3-phosphate dehydrogenase (phosphorylating): gap (JJJ14_06160).
(7) 3-Phospho-D-glyceroyl phosphate <=> 3-Phospho-D-glycerate. Reaction R01512.
(8) 3-Phospho-D-glycerate <=> 2-Phospho-D-glycerate. Reaction R01518.
(9) 2-Phospho-D-glycerate <=> Phosphoenolpyruvate. 2-Phospho-D-glycerate <=> Phosphoenolpyruvate + H2O (R00658, EC 4.2.1.11). Catalysed by enolase 1/2/3: eno (JJJ14_10925).
(10) Phosphoenolpyruvate => Pyruvate. ATP + Pyruvate <=> ADP + Phosphoenolpyruvate (R00200, EC 2.7.1.40). Catalysed by pyruvate kinase: pyk (JJJ14_06015).

Pentose phosphate pathway, non-oxidative phase, fructose-6P => ribose-5P (module M00007, complete in this genome):
(1) D-Fructose 6-phosphate + D-Glyceraldehyde 3-phosphate <=> D-Erythrose 4-phosphate + D-Xylulose 5-phosphate (R01067, EC 2.2.1.1). Catalysed by transketolase: JJJ14_02575.
(2) D-Erythrose 4-phosphate + D-Fructose 6-phosphate <=> Sedoheptulose 7-phosphate + D-Glyceraldehyde 3-phosphate. Reaction R08575.
(3) Sedoheptulose 7-phosphate + D-Glyceraldehyde 3-phosphate <=> D-Ribose 5-phosphate + D-Xylulose 5-phosphate (R01641, EC 2.2.1.1). Catalysed by transketolase: JJJ14_02575.
(4) D-Xylulose 5-phosphate <=> D-Ribulose 5-phosphate. D-Ribulose 5-phosphate <=> D-Xylulose 5-phosphate (R01529, EC 5.1.3.1). Catalysed by ribulose-phosphate 3-epimerase: rpe (JJJ14_06515).
(5) D-Ribulose 5-phosphate <=> D-Ribose 5-phosphate. D-Ribose 5-phosphate <=> D-Ribulose 5-phosphate (R01056, EC 5.3.1.6). Catalysed by ribose 5-phosphate isomerase B: JJJ14_10555.

Cysteine biosynthesis, serine => cysteine (module M00021, complete in this genome):
(1) L-Serine => O-Acetyl-L-serine. L-Serine + Acetyl-CoA <=> O-Acetyl-L-serine + CoA (R00586, EC 2.3.1.30). Catalysed by serine O-acetyltransferase: cysE (JJJ14_08585).
(2) O-Acetyl-L-serine + Hydrogen sulfide => L-Cysteine. O-Acetyl-L-serine + Hydrogen sulfide <=> L-Cysteine + Acetate (R00897, EC 2.5.1.47). Catalysed by cysteine synthase: cysK (JJJ14_08580).

Pentose phosphate pathway (Pentose phosphate cycle) (module M00004, partly present):
(1) beta-D-Glucose 6-phosphate => D-Glucono-1,5-lactone 6-phosphate. Reaction R02736 or R10907.
(2) D-Glucono-1,5-lactone 6-phosphate => 6-Phospho-D-gluconate. D-Glucono-1,5-lactone 6-phosphate + H2O <=> 6-Phospho-D-gluconate (R02035, EC 3.1.1.31). Catalysed by 6-phosphogluconolactonase: pgl (JJJ14_06265).
(3) 6-Phospho-D-gluconate => D-Ribulose 5-phosphate. 6-Phospho-D-gluconate + NADP+ <=> D-Ribulose 5-phosphate + CO2 + NADPH + H+ (R01528, EC 1.1.1.44). Catalysed by 6-phosphogluconate dehydrogenase: gndA (JJJ14_06280). Alternatively: 6-Phospho-D-gluconate + NAD+ <=> D-Ribulose 5-phosphate + CO2 + NADH + H+ (R10221, EC 1.1.1.343). Catalysed by 6-phosphogluconate dehydrogenase: gndA.
(4) D-Ribulose 5-phosphate <=> D-Xylulose 5-phosphate. Reaction R01529 (rpe), as in step 4 of module M00007.
(5) From the product of step 3: D-Ribulose 5-phosphate <=> D-Ribose 5-phosphate. Reaction R01056 (JJJ14_10555), as in step 5 of module M00007.
(6) D-Ribose 5-phosphate + D-Xylulose 5-phosphate <=> Sedoheptulose 7-phosphate + D-Glyceraldehyde 3-phosphate. Reaction R01641 (JJJ14_02575), as in step 3 of module M00007.
(7) Sedoheptulose 7-phosphate + D-Glyceraldehyde 3-phosphate <=> D-Erythrose 4-phosphate + D-Fructose 6-phosphate. Reaction R08575.
(8) D-Erythrose 4-phosphate + D-Xylulose 5-phosphate <=> D-Fructose 6-phosphate + D-Glyceraldehyde 3-phosphate. Reaction R01067 (JJJ14_02575), as in step 1 of module M00007.
(9) D-Fructose 6-phosphate <=> alpha-D-Glucose 6-phosphate. Reaction R13199 (pgi), as in step 2 of module M00001.
(10) alpha-D-Glucose 6-phosphate <=> beta-D-Glucose 6-phosphate (R02739, EC 5.3.1.9). Catalysed by glucose-6-phosphate isomerase: pgi.

Glycine cleavage system (module M00621, partly present):
(1) Glycine + Lipoylprotein <=> [Protein]-S8-aminomethyldihydrolipoyllysine + CO2 (R03425, EC 1.4.4.2). Catalysed by glycine cleavage system P protein (glycine dehydrogenase): gcvP (JJJ14_04690).
(2) [Protein]-S8-aminomethyldihydrolipoyllysine + Tetrahydrofolate => Dihydrolipoylprotein + 5,10-Methylenetetrahydrofolate + Ammonia. Reaction R04125.
(3) Dihydrolipoylprotein => Lipoylprotein. Dihydrolipoylprotein + NAD+ <=> Lipoylprotein + NADH + H+ (R03815, EC 1.8.1.4). Catalysed by dihydrolipoyl dehydrogenase: lpdA (JJJ14_07000).
(4) From the substrate of step 2: Glycine + Tetrahydrofolate => Ammonia + 5,10-Methylenetetrahydrofolate. Glycine + Tetrahydrofolate + NAD+ <=> 5,10-Methylenetetrahydrofolate + Ammonia + CO2 + NADH + H+ (R01221, EC 1.4.1.27). Catalysed by glycine cleavage system P protein (glycine dehydrogenase): gcvP; dihydrolipoyl dehydrogenase: lpdA; glycine cleavage system H protein: gcvH (JJJ14_04680).

Serine biosynthesis, glycerate-3P => serine (module M00020, partly present):
(1) 3-Phospho-D-glycerate => 3-Phosphonooxypyruvate. Reaction R01513.
(2) 3-Phosphonooxypyruvate => O-Phospho-L-serine. O-Phospho-L-serine + 2-Oxoglutarate <=> 3-Phosphonooxypyruvate + L-Glutamate (R04173, EC 2.6.1.52). Catalysed by phosphoserine aminotransferase: serC (JJJ14_12400).
(3) O-Phospho-L-serine => L-Serine. O-Phospho-L-serine + H2O <=> L-Serine + Orthophosphate (R00582, EC 3.1.3.3). Catalysed by phosphoserine phosphatase: serB (JJJ14_05515).

Further reactions:
  Succinate <=> Fumarate. Quinone + Succinate <=> Hydroquinone + Fumarate (R02164, EC 1.3.5.1). Catalysed by succinate dehydrogenase flavoprotein subunit: JJJ14_03125.
  Fumarate <=> (S)-Malate. (S)-Malate <=> Fumarate + H2O (R01082, EC 4.2.1.2). Catalysed by fumarate hydratase, class II: fumC (JJJ14_03925).
  Succinate <=> Succinyl-CoA. ATP + Succinate + CoA <=> ADP + Orthophosphate + Succinyl-CoA (R00405, EC 6.2.1.5). Catalysed by succinyl-CoA synthetase alpha subunit: sucD (JJJ14_09010); succinyl-CoA synthetase beta subunit: sucC (JJJ14_09015).
  D-Erythrose 4-phosphate + Glycerone phosphate => Sedoheptulose 1,7-bisphosphate. Sedoheptulose 1,7-bisphosphate <=> Glycerone phosphate + D-Erythrose 4-phosphate (R01829, EC 4.1.2.13). Catalysed by fructose-bisphosphate aldolase, class II: fbaA.
  Glycine => L-Serine. 5,10-Methylenetetrahydrofolate + Glycine + H2O <=> Tetrahydrofolate + L-Serine (R00945, EC 2.1.2.1). Catalysed by glycine hydroxymethyltransferase: JJJ14_03655.
  Acetyl phosphate <=> Acetyl-CoA. Acetyl-CoA + Orthophosphate <=> CoA + Acetyl phosphate (R00230, EC 2.3.1.8). Catalysed by phosphate acetyltransferase: pta (JJJ14_03270).
  Formate + Tetrahydrofolate => 10-Formyltetrahydrofolate. Tetrahydrofolate + Formate + ATP <=> ADP + Orthophosphate + 10-Formyltetrahydrofolate (R00943, EC 6.3.4.3). Catalysed by formate--tetrahydrofolate ligase: JJJ14_04645.
  3-Oxopropanoate => Acetyl-CoA. 3-Oxopropanoate + CoA + NAD+ <=> Acetyl-CoA + CO2 + NADH + H+ (R00705, EC 1.2.1.18, 1.2.1.27). Catalysed by malonate-semialdehyde dehydrogenase (acetylating) / methylmalonate-semialdehyde dehydrogenase: JJJ14_03355.
  3-Oxopropanoate => Acetyl-CoA. 3-Oxopropanoate + CoA + NADP+ <=> Acetyl-CoA + CO2 + NADPH + H+ (R00706, EC 1.2.1.18). Catalysed by malonate-semialdehyde dehydrogenase (acetylating) / methylmalonate-semialdehyde dehydrogenase: JJJ14_03355.
  Citrate <=> Isocitrate (R01324, EC 4.2.1.3). Catalysed by aconitate hydratase A / 2-methylisocitrate dehydratase: acnA (JJJ14_05735).
  2-Oxoglutarate <=> L-Glutamate. L-Glutamate + NADP+ + H2O <=> 2-Oxoglutarate + Ammonia + NADPH + H+ (R00248, EC 1.4.1.3). Catalysed by glutamate dehydrogenase (NAD(P)+): JJJ14_02415.
  (Z)-But-2-ene-1,2,3-tricarboxylate <=> (2S,3R)-3-Hydroxybutane-1,2,3-tricarboxylate. (2S,3R)-3-Hydroxybutane-1,2,3-tricarboxylate <=> (Z)-But-2-ene-1,2,3-tricarboxylate + H2O (R04425, EC 4.2.1.99). Catalysed by aconitate hydratase A / 2-methylisocitrate dehydratase: acnA.
  Pyruvate => Acetyl-CoA. Pyruvate + CoA + NAD+ <=> Acetyl-CoA + CO2 + NADH + H+ (R00209, EC 1.2.1.104). Catalysed by pyruvate dehydrogenase E1 component: aceE (JJJ14_07190); dihydrolipoyl dehydrogenase: lpdA; pyruvate dehydrogenase E2 component (dihydrolipoyllysine-residue acetyltransferase): sucB (JJJ14_07005).
  2-Oxoglutarate => Succinyl-CoA. 2-Oxoglutarate + CoA + NAD+ <=> Succinyl-CoA + CO2 + NADH + H+ (R08549, EC 1.2.1.105). Catalysed by dihydrolipoyl dehydrogenase: lpdA.
  alpha-D-Glucose 6-phosphate <=> beta-D-Fructose 6-phosphate (R02740, EC 5.3.1.9). Catalysed by glucose-6-phosphate isomerase: pgi.
  L-Serine => Ammonia + Pyruvate. L-Serine <=> Pyruvate + Ammonia (R00220, EC 4.3.1.19). Catalysed by threonine dehydratase: JJJ14_10660.

Modules complete in this genome:
  Cysteine biosynthesis, serine => cysteine (M00021)
  Citrate cycle, first carbon oxidation, oxaloacetate => 2-oxoglutarate (M00010)
  Citrate cycle, second carbon oxidation, 2-oxoglutarate => oxaloacetate (M00011)
  Glycolysis, core module involving three-carbon compounds (M00002)
  Glycolysis (Embden-Meyerhof pathway), glucose => pyruvate (M00001)
  Pentose phosphate pathway, non-oxidative phase, fructose-6P => ribose-5P (M00007)
  Phosphate acetyltransferase-acetate kinase pathway, acetyl-CoA => acetate (M00579)
  Pyruvate oxidation, pyruvate => acetyl-CoA (M00307)
